# Cardiolipin Biosynthesis CL(20:2(11Z,14Z)/22:6(4Z,7Z,10Z,13Z,16Z,19Z)/18:4(6Z,9Z,12Z,15Z)/22:6(4Z,7Z,10Z,13Z,16Z,19Z)) (SMP0256137)

Organism: Homo sapiens
Category: Metabolite Pathway / Metabolic

## Summary
Cardiolipin (CL) is an important component of the inner mitochondrial membrane where it constitutes about 20% of the total lipid composition. It is essential for the optimal function of numerous enzymes that are involved in mitochondrial energy metabolism (Wikipedia). Cardiolipin biosynthesis occurs mainly in the mitochondria, but there also exists an alternative synthesis route for CDP-diacylglycerol that takes place in the endoplasmic reticulum. This second route may supplement this pathway. All membrane-localized enzymes are coloured dark green in the image. First, dihydroxyacetone phosphate (or glycerone phosphate) from glycolysis is used by the cytosolic enzyme glycerol-3-phosphate dehydrogenase [NAD(+)] to synthesize sn-glycerol 3-phosphate. Second, the mitochondrial outer membrane enzyme glycerol-3-phosphate acyltransferase esterifies an acyl-group to the sn-1 position of sn-glycerol 3-phosphate to form 1-acyl-sn-glycerol 3-phosphate (lysophosphatidic acid or LPA). Third, the enzyme 1-acyl-sn-glycerol-3-phosphate acyltransferase converts LPA into phosphatidic acid (PA or 1,2-diacyl-sn-glycerol 3-phosphate) by esterifying an acyl-group to the sn-2 position of the glycerol backbone. PA is then transferred to the inner mitochondrial membrane to continue cardiolipin synthesis. Fourth, magnesium-dependent phosphatidate cytidylyltransferase catalyzes the conversion of PA into CDP-diacylglycerol. Fifth, CDP-diacylglycerol--glycerol-3-phosphate 3-phosphatidyltransferase synthesizes phosphatidylglycerophosphate (PGP). Sixth, phosphatidylglycerophosphatase and protein-tyrosine phosphatase dephosphorylates PGP to form phosphatidylglycerol (PG). Last, cardiolipin synthase catalyzes the synthesis of cardiolipin by transferring a phosphatidyl group from a second CDP-diacylglycerol to PG. It requires a divalent metal cation cofactor.

## Reactions among these elements
1. Dihydroxyacetone phosphate + NADH => Glycerol 3-phosphate + NAD; catalysed by Glycerol-3-phosphate dehydrogenase [NAD(+)], cytoplasmic (GPD1)
2. Eicosadienoyl-CoA + Glycerol 3-phosphate => Coenzyme A + LysoPA(20:2(11Z,14Z)/0:0); catalysed by Glycerol-3-phosphate acyltransferase (GPAM)
3. LysoPA(20:2(11Z,14Z)/0:0) + Docosahexaenoyl-CoA => Coenzyme A + PA(20:2(11Z,14Z)/22:6(4Z,7Z,10Z,13Z,16Z,19Z)); catalysed by 1-Acyl-sn-glycerol-3-phosphate acyltransferase epsilon

## Proteins
Glycerol-3-phosphate dehydrogenase [NAD(+)], cytoplasmic (GPD1, P21695); 1-Acyl-sn-glycerol-3-phosphate acyltransferase epsilon (AGPAT5, Q9NUQ2); Phosphatidate cytidylyltransferase 2 (CDS2, O95674); CDP-diacylglycerol--glycerol-3-phosphate 3-phosphatidyltransferase, mitochondrial (PGS1, Q32NB8); Phosphatidylglycerophosphatase and protein-tyrosine phosphatase 1 (PTPMT1, Q8WUK0); Cardiolipin synthase (CRLS1, Q9UJA2); Glycerol-3-phosphate acyltransferase

## Genes in the diagram
GPAM

## Metabolites
Coenzyme A; Cytidine monophosphate; Cytidine triphosphate; Dihydroxyacetone phosphate; Docosahexaenoyl-CoA; Eicosadienoyl-CoA; Glycerol 3-phosphate; Hydrogen Ion; LysoPA(20:2(11Z,14Z)/0:0); NAD; NADH; PA(20:2(11Z,14Z)/22:6(4Z,7Z,10Z,13Z,16Z,19Z)); PG(16:0/16:0); Phosphate; Pyrophosphate; Water

## References
PMID 16678169, PMID 21173190, PMID 22409430, PMID 18238778, PMID 16460752, PMID 24549054, PMID 7772607, PMID 14702039, PMID 17974005